One subsystem of agita_genomic (mishakula-group/Dechloromonas_agitata_GSM), a genome-scale metabolic model of an organism or community that the file does not name: 16 reactions and 5 genes.

reaction | equation | compartment | EC | gene rule | PMID
5-Methyltetrahydrofolate:L-homocysteine S-methyltransferase | Homocysteine-c0 + 5-Methyltetrahydrofolate-c0 => L-Methionine-c0 + Tetrahydrofolate | cytosol | 2.1.1.13 | NZ_KI912532_1_830171_833677 | -
5,6,7,8-tetrahydrofolate:NAD+ oxidoreductase | NAD-c0 + Tetrahydrofolate => H+-c0 + NADH-c0 + Dihydrofolate-c0 | cytosol | 1.5.1.3, 1.5.1.4 | NZ_KI912532_1_1502968_1502504 | - Closed in the default model.
5,6,7,8-tetrahydrofolate:NADP+ oxidoreductase | NADP-c0 + Tetrahydrofolate <=> H+-c0 + NADPH-c0 + Dihydrofolate-c0 | cytosol | 1.5.1.3, 1.5.1.4 | NZ_KI912532_1_1502968_1502504 | -
dihydrofolate:NAD+ oxidoreductase | NAD-c0 + Dihydrofolate-c0 <=> H+-c0 + NADH-c0 + Folate-c0 | cytosol | 1.5.1.3, 1.5.1.4 | NZ_KI912532_1_1502968_1502504 | -
5,6,7,8-tetrahydrofolate:NADP+ oxidoreductase | 2 H+-c0 + 2 NADPH-c0 + Folate-c0 <=> 2 NADP-c0 + Tetrahydrofolate | cytosol | 1.5.1.3, 1.5.1.4 | NZ_KI912532_1_1502968_1502504 | -
Formate:tetrahydrofolate ligase (ADP-forming) | ATP-c0 + Formate-c0 + Tetrahydrofolate => Phosphate-c0 + ADP-c0 + 10-Formyltetrahydrofolate-c0 | cytosol | 6.3.4.3 | - | -
5,10-Methenyltetrahydrofolate 5-hydrolase (decyclizing) | H2O-c0 + 5-10-Methenyltetrahydrofolate-c0 <=> H+-c0 + 10-Formyltetrahydrofolate-c0 | cytosol | 3.5.4.9 | NZ_KI912532_1_446050_445202 | -
TMDSf | 5-10-Methylenetetrahydrofolate + dUMP-c0 + FMNH2-c0 <=> H+-c0 + FMN-c0 + Tetrahydrofolate + dTMP-c0 | cytosol | 2.1.1.45 | NZ_KI912532_1_1518972_1518181 | -
5,10-Methylenetetrahydrofolate:glycine hydroxymethyltransferase | H2O-c0 + Glycine-c0 + 5-10-Methylenetetrahydrofolate <=> L-Serine-c0 + Tetrahydrofolate | cytosol | 2.1.2.1 | NZ_KI912532_1_1529234_1530475 | -
5,6,7,8-tetrahydrofolate:NAD+ oxidoreductase | 2 NAD-c0 + Tetrahydrofolate => 2 H+-c0 + 2 NADH-c0 + Folate-c0 | cytosol | 1.5.1.3, 1.5.1.4 | NZ_KI912532_1_1502968_1502504 | - Closed in the default model.
5,10-methylenetetrahydromethanopterin:glycine hydroxymethyltransferase | L-Serine-c0 + H4MPT-c0 => H2O-c0 + Glycine-c0 + 5,10-Methylenetetrahydromethanopterin | cytosol | 2.1.2.1 | NZ_KI912532_1_1529234_1530475 | - Closed in the default model.
5,10-methylenetetrahydrofolate:NADP+ oxidoreductase | NADP-c0 + 5-10-Methylenetetrahydrofolate <=> NADPH-c0 + 5-10-Methenyltetrahydrofolate-c0 | cytosol | 1.5.1.5 | NZ_KI912532_1_446050_445202 | -
dihydrofolate:NADP+ oxidoreductase | NADP-c0 + Dihydrofolate-c0 => H+-c0 + NADPH-c0 + Folate-c0 | cytosol | 1.5.1.3, 1.5.1.4 | NZ_KI912532_1_1502968_1502504 | - Closed in the default model.
5,10-Methylenetetrahydrofolate:dUMP C-methyltransferase | 5-10-Methylenetetrahydrofolate + dUMP-c0 => Dihydrofolate-c0 + dTMP-c0 | cytosol | 2.1.1.45 | NZ_KI912532_1_1518972_1518181 | -
5-Formyltetrahydrofolate cyclo-ligase (ADP-forming) | ATP-c0 + 5-Formyltetrahydrofolate-c0 => Phosphate-c0 + ADP-c0 + 5-10-Methenyltetrahydrofolate-c0 | cytosol | 6.3.3.2 | - | -
5-methyltetrahydropteroyltri-L-glutamate:L-selenohomocysteine Se-methyltransferase | 5-Methyltetrahydropteroyltri-L-glutamate-c0 + Selenohomocysteine-c0 <=> Tetrahydropteroyltri-L-glutamate-c0 + Selenomethionine-c0 | cytosol | 2.1.1.13 | NZ_KI912532_1_830171_833677 | -

Genes: NZ_KI912532_1_1502968_1502504, NZ_KI912532_1_1529234_1530475, NZ_KI912532_1_830171_833677, NZ_KI912532_1_446050_445202, NZ_KI912532_1_1518972_1518181

Subsystem: folate transformations II